1314884.3 (emmamglass/ProbioticsAndWomensHealth): Pyrimidine metabolism
Organism: Lactobacillus acidophilus La-14
56 reactions and 46 genes.
The model file names no subsystems; reactions are grouped by the subsystem or pathway that their identifiers have in BiGG, VMH, KEGG or MetaCyc, so a group may be only a fragment of its pathway.
Identifiers like lac:LBA1380 are KEGG genes, often of other species, which seem to stand in for this genome's matching genes.

reaction | equation | compartment | EC | gene rule | PMID
rxn38060_c: CARBPSYN-RXN | L-Glutamine + H2CO3 + H2O + 2 ATP → L-Glutamate + Carbamoylphosphate + 2 ADP + Phosphate + 2 H+ | cytosol | 6.3.5.5 | haxi:HAALTHF_04080n or lac:LBA1380 or bpb:bpr_I2540 or lac:LBA1150 or lac:LBA1379 or lac:LBA1149 | -
rxn35448_c: ASPCARBTRANS-RXN | L-Aspartate + Carbamoylphosphate → N-Carbamoyl-L-aspartate + Phosphate + H+ | cytosol | 2.1.3.2 | lac:LBA1382 | -
rxn35449_c: Dihydroorotase | H+ + N-Carbamoyl-L-aspartate ⇌ H2O + S-Dihydroorotate | cytosol | 3.5.2.3 | lac:LBA1381 | -
rxn38082_c: Dihydroorotate Dehydrogenase (Ambiguous) | S-Dihydroorotate + O2 → Orotate + H2O2 | cytosol | 1.3.3.1, 1.3.98.1 | lac:LBA1384 | -
rxn38243_c: OPRT | PPi + H+ + Orotidylic acid ⇌ PRPP + Orotate | cytosol | 2.4.2.10 | lac:LBA1387 | -
rxn29942_c: UMP diphosphorylase | Uracil + PRPP → PPi + H+ + UMP | cytosol | 2.4.2.9 | lac:LBA0770 or lac:LBA1383 or lac:LBA0563 | -
rxn32095_c: Ump Kinase | ATP + H+ + UMP ⇌ ADP + UDP | cytosol | 2.7.4.14, 2.7.4.22, 2.7.4.4 | lac:LBA0967 or lac:LBA1268 | -
rxn31059_c: Rxnqt-4150 | H2O + UMP → Uridine + Phosphate | cytosol | 3.1.3.5 | ibu:IB211_02953c or bih:BIP78_1623 or lcr:LCRIS_01722 or lhl:LBHH_1007 or baci:B1NLA3E_18730 | -
rxn00715_c: ITP:uridine 5'-phosphotransferase | ITP + Uridine ⇌ IDP + H+ + UMP | cytosol | 2.7.1.48 | lac:LBA0577 | -
rxn00707_c: ITP:cytidine 5'-phosphotransferase | ITP + Cytidine ⇌ CMP + H+ + IDP | cytosol | 2.7.1.48 | lac:LBA0577 | -
rxn01679_c: dUTP:uridine 5'-phosphotransferase | Uridine + dUTP ⇌ H+ + UMP + dUDP | cytosol | 2.7.1.48 | lac:LBA0577 | -
rxn01370_c: dGTP:uridine 5'-phosphotransferase | dGTP + Uridine ⇌ H+ + UMP + dGDP | cytosol | 2.7.1.48 | lac:LBA0577 | -
rxn38833_c: GTP:uridine 5'-phosphotransferase | GTP + Uridine ⇌ GDP + H+ + UMP | cytosol | 2.7.1.48 | lac:LBA0577 | -
rxn00712_c: UTP:uridine 5'-phosphotransferase | UTP + Uridine ⇌ UDP + H+ + UMP | cytosol | 2.7.1.48 | lac:LBA0577 | -
rxn01674_c: dCTP:uridine 5'-phosphotransferase | Uridine + dCTP ⇌ H+ + UMP + dCDP | cytosol | 2.7.1.48 | lac:LBA0577 | -
rxn01516_c: dTTP:uridine 5'-phosphotransferase | Uridine + TTP ⇌ H+ + UMP + dTDP | cytosol | 2.7.1.48 | lac:LBA0577 | -
rxn38831_c: ATP:uridine 5'-phosphotransferase | ATP + Uridine ⇌ ADP + H+ + UMP | cytosol | 2.7.1.48 | lac:LBA0577 | -
rxn01129_c: dATP:uridine 5'-phosphotransferase | dATP + Uridine ⇌ H+ + UMP + dADP | cytosol | 2.7.1.48 | lac:LBA0577 | -
rxn01128_c: dATP:cytidine 5'-phosphotransferase | dATP + Cytidine ⇌ CMP + H+ + dADP | cytosol | 2.7.1.48 | lac:LBA0577 | -
rxn33672_c: Thymidylate Kinase | dTMP + ATP + H+ ⇌ dTDP + ADP | cytosol | 2.7.4.12, 2.7.4.13, 2.7.4.9 | lac:LBA0381 | -
rxn01515_c: dTTP:cytidine 5'-phosphotransferase | TTP + Cytidine ⇌ CMP + H+ + dTDP | cytosol | 2.7.1.48 | lac:LBA0577 | -
rxn28376_c: Cytidylate Kinase | dCMP + ATP + H+ ⇌ dCDP + ADP | cytosol | 2.7.4.14, 2.7.4.25 | lac:LBA0967 | -
rxn30430_c: 2'-Deoxycytidine diphosphate:oxidized-thioredoxin 2'-oxidoreductase | CDP + trdrd ⇌ H2O + dCDP + trdox | cytosol | 1.17.4.1 | lac:LBA1750 or jpo:G7058_09485 | -
rxn01705_c: dCTP:cytidine 5'-phosphotransferase | dCTP + Cytidine ⇌ CMP + H+ + dCDP | cytosol | 2.7.1.48 | lac:LBA0577 | -
rxn32758_c: Thioredoxin Reductase (Nadph) | trdox + NADPH + H+ ⇌ trdrd + NADP | cytosol | 1.6.4.5, 1.8.1.9 | fki:FK004_06955 or goq:ACH46_10195 or lac:LBA0679 or lac:LBA1898 or bprs:CK3_07190 or dpb:BABL1_gene_827 | -
rxn05235_c: 2'-Deoxyuridine 5'-Triphosphate:Oxydized-Thioredoxin 2'-Oxidoreductase | CTP + trdrd ⇌ dCTP + H2O + trdox | cytosol | 1.17.4.2 | lac:LBA0041 | -
rxn05236_c: 2'-Deoxyuridine 5'-Triphosphate:Oxydized-Thioredoxin 2'-Oxidoreductase | UTP + trdrd ⇌ H2O + dUTP + trdox | cytosol | 1.17.4.2 | lac:LBA0041 | -
rxn32257_c: Dutp Pyrophosphatase | dUTP + H2O → PPi + 2 H+ + dUMP | cytosol | 3.6.1.19, 3.6.1.23 | lac:LBA0345 or lad:LA14_0421 | -
rxn30447_c: ATP:dUMP phosphotransferase | dUMP + ATP + H+ ⇌ dUDP + ADP | cytosol | 2.7.4.4, 2.7.4.9 | lac:LBA0381 | -
rxn30431_c: 2'-Deoxyuridine 5'-diphosphate:oxidized-thioredoxin | UDP + trdrd ⇌ H2O + dUDP + trdox | cytosol | 1.17.4.1 | lac:LBA1750 or jpo:G7058_09485 | -
rxn01706_c: dUTP:cytidine 5'-phosphotransferase | dUTP + Cytidine ⇌ CMP + H+ + dUDP | cytosol | 2.7.1.48 | lac:LBA0577 | -
rxn29956_c: 5'-Nucleotidase (Dump) | H2O + dUMP → Deoxyuridine + Phosphate | cytosol | 3.1.3.5 | ibu:IB211_02953c or clb:Clo1100_2133 or bih:BIP78_1623 or lcr:LCRIS_01722 or lhl:LBHH_1007 or baci:B1NLA3E_18730 | -
rxn01518_c: ATP:deoxyuridine 5'-phosphotransferase | ATP + Deoxyuridine ⇌ ADP + H+ + dUMP | cytosol | 2.7.1.21 | lad:LA14_0790 | -
rxn31917_c: Dcmp Aminohydrolase | H2O + H+ + dCMP ⇌ NH3 + dUMP | cytosol | 3.5.4.12 | lac:LBA0210 | -
rxn32556_c: 5,10-Methylenetetrahydrofolate:dUMP C-methyltransferase | 5-10-Methylenetetrahydrofolate + dUMP → dTMP + Dihydrofolate | cytosol | 2.1.1.45 | lac:LBA0901 | -
rxn29955_c: 5'-nucleotidase (dTMP) | H2O + dTMP → Thymidine + Phosphate | cytosol | 3.1.3.35, 3.1.3.5 | ibu:IB211_02953c or clb:Clo1100_2133 or bih:BIP78_1623 or lcr:LCRIS_01722 or lhl:LBHH_1007 or baci:B1NLA3E_18730 | -
rxn01143_c: ATP:thymidine 5'-phosphotransferase | Thymidine + ATP ⇌ dTMP + ADP + H+ | cytosol | 2.7.1.21 | lad:LA14_0790 | -
rxn01799_c: deoxyuridine:orthophosphate 2-deoxy-D-ribosyltransferase | Phosphate + Deoxyuridine ⇌ deoxyribose-1-phosphate + Uracil | cytosol | 2.4.2.1, 2.4.2.23, 2.4.2.3 | psyt:DSAG12_03462 or spoa:EQM13_03920 | -
rxn01366_c: Uridine:Phosphate Alpha-D-Ribosyltransferase | Phosphate + Uridine ⇌ Uracil + Ribose 1-phosphate | cytosol | 2.4.2.2, 2.4.2.3 | psyt:DSAG12_03462 or spoa:EQM13_03920 | -
rxn01510_c: dGTP:cytidine 5'-phosphotransferase | dGTP + Cytidine ⇌ CMP + H+ + dGDP | cytosol | 2.7.1.48 | lac:LBA0577 | -
rxn27766_c: Cytidylate Kinase | CMP + ATP + H+ ⇌ CDP + ADP | cytosol | 2.7.4.14, 2.7.4.25 | lac:LBA0967 | -
rxn29952_c: 5'-Nucleotidase (Dcmp) | H2O + dCMP → Deoxycytidine + Phosphate | cytosol | 3.1.3.-, 3.1.3.5 | ibu:IB211_02953c or clb:Clo1100_2133 or bih:BIP78_1623 or lcr:LCRIS_01722 or lhl:LBHH_1007 or baci:B1NLA3E_18730 | -
rxn32982_c: Cytidine-5'-Monophosphate Phosphohydrolase | H2O + CMP → Cytidine + Phosphate | cytosol | 3.1.3.5, 3.1.3.91 | ibu:IB211_02953c or bih:BIP78_1623 or lcr:LCRIS_01722 or lhl:LBHH_1007 or baci:B1NLA3E_18730 | -
rxn00368_c: UTP:cytidine 5'-phosphotransferase | UTP + Cytidine ⇌ UDP + CMP + H+ | cytosol | 2.7.1.48 | lac:LBA0577 | -
rxn00365_c: ATP:cytidine 5'-phosphotransferase | ATP + Cytidine ⇌ ADP + CMP + H+ | cytosol | 2.7.1.-, 2.7.1.213, 2.7.1.48 | lac:LBA0577 | -
rxn00369_c: GTP:cytidine 5'-phosphotransferase | GTP + Cytidine ⇌ GDP + CMP + H+ | cytosol | 2.7.1.-, 2.7.1.48 | lac:LBA0577 | -
rxn00714_c: P1,P4-Bis(5'-Uridyl)-Tetraphosphate Uridylohydrolase | UppppU + H2O → UTP + H+ + UMP | cytosol | 3.6.1.17 | lac:LBA0465 or pyw:PYWP30_01139 | -
rxn33242_c: CTP synthase | H2O + ATP + L-Glutamine + UTP → ADP + Phosphate + L-Glutamate + CTP + 2 H+ | cytosol | 6.3.4.2 | hhm:BN341_18130 or lac:LBA0233 | -
rxn32058_c: Utp:Ammonia Ligase (Adp-Forming) | ATP + NH3 + UTP → ADP + Phosphate + CTP + 2 H+ | cytosol | 6.3.4.2 | hhm:BN341_18130 or lac:LBA0233 | -
rxn01025_c: 5-Methylcytosine aminohydrolase | 5-Methylcytosine + H2O + H+ ⇌ Thymine + NH3 | cytosol | 3.5.4.1 | sfa:Sfla_2548 | -
rxn00717_c: Cytosine aminohydrolase | Cytosine + H2O + H+ → NH3 + Uracil | cytosol | 3.5.4.1 | sfa:Sfla_2548 | -
rxn38244_c: ODCase | Orotidylic acid + H+ → CO2 + UMP | cytosol | 4.1.1.23 | lac:LBA1386 | -
rxn19341_c: 2',3'-Cyclic UMP 3'-nucleotidohydrolase | 2',3'-Cyclic UMP + H2O ⇌ 3'-UMP + H+ | cytosol | 3.1.4.16 | lad:LA14_0970 | -
rxn17767_c: 3'-nucleotidase (3'-UMP) | H2O + 3'-UMP → Phosphate + Uridine | cytosol | 3.1.3.6 | lad:LA14_0970 | -
rxn19340_c: 2',3'-Cyclic CMP 3'-nucleotidohydrolase | 2',3'-Cyclic CMP + H2O ⇌ 3'-CMP + H+ | cytosol | 3.1.4.16 | lad:LA14_0970 | -
rxn17766_c: 3'-nucleotidase (3'-cMP) | H2O + 3'-CMP → Phosphate + Cytidine | cytosol | 3.1.3.6 | lad:LA14_0970 | -